KBase model GCF_000626675.1, a genome-scale metabolic model of Corynebacterium glyciniphilum AJ 3170: subsystems with one or two reactions
The model file names no subsystems; reactions are grouped by the subsystem or pathway that their identifiers have in BiGG, VMH, KEGG or MetaCyc, so a group may be only a fragment of its pathway.

Biosynthesis of siderophore group nonribosomal peptides
1. Isochorismate pyruvate-hydrolase (rxn02177_c0), EC 3.3.2.1
   H2O + Isochorismate -> Pyruvate + 2,3-Dihydroxy-2,3-dihydrobenzoate  (cytosol)
   Genes: CGLY_RS00955

Cysteine Metabolism
1. Sulfate adenyltransferase (rxn09240_c0)
   H2O + ATP + GTP + Sulfate <-> Phosphate + PPi + GDP + H+ + APS  (cytosol)
   Genes: CGLY_RS13980 and CGLY_RS13975
2. O3-acetyl-L-serine:thiosulfate 2-amino-2-carboxyethyltransferase (reducing, L-cysteine-forming) (rxn05733_c0), EC 2.5.1.47, 2.5.1.49
   H2S2O3 + O-Acetyl-L-serine + trdrd -> Acetate + H+ + Sulfite + L-Cysteine + trdox  (cytosol)
   Genes: CGLY_RS13065

(aminomethyl)phosphonate degradation
1. diphosphate phosphohydrolase (rxn00001_c0), EC 3.6.1.1
   H2O + PPi -> 2 Phosphate + H+  (cytosol)
   Genes: CGLY_RS13830

Ascorbate and aldarate metabolism
1. L-gulono-1,4-lactone:oxygen 2-oxidoreductase (rxn02279_c0), EC 1.1.3.8
   O2 + L-Gulonolactone -> H2O2 + L-xylo-Hexulonolactone  (cytosol)
   Genes: CGLY_RS09690
2. rxn00449 (rxn00449_c0), EC 1.1.3.8
   L-Ascorbate + H+ <-> L-xylo-Hexulonolactone  (cytosol)
   Genes: CGLY_RS09690

Polycyclic aromatic hydrocarbon degradation
1. 1-hydroxy-2-naphthoate,NADH:oxygen oxidoreductase (2-hydroxylating, decarboxylating) (rxn03906_c0), EC 1.14.13.1, 1.14.13.135
   NADH + O2 + 2 H+ + 1-Hydroxy-2-naphthoate -> H2O + NAD + CO2 + 1,2-Naphthalenediol  (cytosol)
   Genes: CGLY_RS01635

Transport, Vacuolar
1. H2Ot5 (rxn05319_c0)
   H2O [cytosol] -> H2O [extracellular space]
2. GLUt2 (rxn05297_c0)
   L-Glutamate [extracellular space] + H+ [extracellular space] <-> L-Glutamate [cytosol] + H+ [cytosol]
   Genes: CGLY_RS01090 and CGLY_RS01035

Purine and Pyrimidine Biosynthesis
1. dihydroorotic acid (menaquinone-8) (rxn08336_c0), EC 1.3.3.1
   S-Dihydroorotate + Menaquinone 8 -> Orotate + Menaquinol 8  (cytosol)
   Genes: CGLY_RS08700

Cyanoamino acid metabolism
1. (5-Glutamyl)-peptide:amino-acid 5-glutamyltransferase (rxn02791_c0), EC 2.3.2.2
   L-Glutamate + L-3-Cyanoalanine <-> H2O + gamma-Glutamyl-beta-cyanoalanine  (cytosol)
   Genes: CGLY_RS02895 and CGLY_RS16295 and CGLY_RS00985

Butirosin and neomycin biosynthesis
1. FMNH2:NAD+ oxidoreductase (rxn03974_c0), EC 1.5.1.-, 1.5.1.29, 1.5.1.39
   NADH + FMN + 2 H+ -> NAD + FMNH2  (cytosol)
   Genes: CGLY_RS12835

catechol degradation to beta-ketoadipate
1. 2,5-Dihydro-5-oxofuran-2-acetate lyase (decyclizing) (rxn02782_c0), EC 5.5.1.1
   Muconolactone <-> H+ + cis,cis-Muconate  (cytosol)
   Genes: CGLY_RS10765
2. 5-oxo-2,5-dihydrofuran-2-acetate delta3-delat2-isomerase (rxn02971_c0), EC 5.3.3.4
   Muconolactone <-> 3-oxoadipate-enol-lactone  (cytosol)
   Genes: CGLY_RS10760

Teichoic acid biosynthesis
1. trans-hexaprenyltranstransferase (rxn03891_c0), EC 2.5.1.-, 2.5.1.30
   Isopentenyldiphosphate + all-trans-Hexaprenyl diphosphate -> PPi + H+ + all-trans-Heptaprenyl diphosphate  (cytosol)
   Genes: CGLY_RS03370

Carbon fixation in photosynthetic organisms
1. Sedoheptulose 1,7-bisphosphate D-glyceraldehyde-3-phosphate-lyase (rxn01334_c0), EC 4.1.2.-, 4.1.2.13
   Sedoheptulose 1,7-bisphosphate <-> Glycerone-phosphate + D-Erythrose4-phosphate  (cytosol)
   Genes: CGLY_RS14310
2. D-Fructose 6-phosphate:D-glyceraldehyde-3-phosphate glycolaldehyde transferase (rxn00785_c0), EC 2.2.1.1
   D-fructose-6-phosphate + Glyceraldehyde3-phosphate <-> D-Xylulose5-phosphate + D-Erythrose4-phosphate  (cytosol)
   Genes: CGLY_RS08550 and CGLY_RS11210

Peptidoglycan Metabolism
1. Undecaprenyl-diphospho-N-acetylmuramoyl-(N-acetylglucosamine)- (rxn03406_c0), EC 6.3.1.2
   ATP + NH3 + Undecaprenyl-diphospho-N-acetylmuramoyl-(N-acetylglucosamine)-L-alanyl-D-glutamyl-L-lysyl-D-alanyl-D-alanine -> ADP + Phosphate + H+ + Undecaprenyl-diphospho-N-acetylmuramoyl-(N-acetylglucosamine)-L-alanyl-D-glutaminyl-L-lysyl-D-alanyl-D-alanine  (cytosol)
   Genes: CGLY_RS10020 and CGLY_RS02650 and CGLY_RS10125

Aminobenzoate degradation
1. Acylamide aminohydrolase (rxn03869_c0), EC 3.5.1.4
   H2O + Benzamide -> NH3 + Benzoate  (cytosol)
   Genes: CGLY_RS14720
2. 4-Nitrophenyl phosphate phosphohydrolase (rxn02166_c0), EC 3.1.3.1, 3.1.3.2, 3.1.3.41
   H2O + 4-Nitrophenyl phosphate -> Phosphate + PNP  (cytosol)
   Genes: CGLY_RS01095

Transport, Outer Membrane Porin
1. FE3t4 (rxn05292_c0)
   fe3 [extracellular space] -> fe3 [cytosol]
   Genes: CGLY_RS01995

Butanoate metabolism
1. (R,R)-Butane-2,3-diol:NAD+ oxidoreductase (rxn02112_c0), EC 1.1.1.4
   NAD + BDOH <-> NADH + H+ + ACTN  (cytosol)
   Genes: CGLY_RS10585
2. Acetoacetate:CoA ligase (AMP-forming) (rxn00988_c0), EC 6.2.1.16
   ATP + CoA + Acetoacetate -> PPi + AMP + H+ + Acetoacetyl-CoA  (cytosol)
   Genes: CGLY_RS14360 and CGLY_RS11245 and CGLY_RS13670 and CGLY_RS15980 and CGLY_RS03600 and CGLY_RS03080 and CGLY_RS14220 and CGLY_RS12475 and CGLY_RS05030 and CGLY_RS00295 and CGLY_RS15315 and CGLY_RS10375 and CGLY_RS03085 and CGLY_RS15210 and CGLY_RS11270 and CGLY_RS12555

Lipoic acid metabolism
1. ATP:lipoate adenylyltransferase (rxn07584_c0), EC 2.7.7.63
   ATP + Lipoate <-> PPi + Lipoyl-AMP  (cytosol)
   Genes: CGLY_RS12230

superoxide radicals degradation
1. Superoxide:superoxide oxidoreductase (rxn00206_c0), EC 1.15.1.1
   2 H+ + 2 O2- -> O2 + H2O2  (cytosol)
   Genes: CGLY_RS09165 or (CGLY_RS15490 and CGLY_RS06055)

superpathway of chorismate metabolism
1. GTP 7,8-8,9-dihydrolase (rxn00299_c0), EC 3.5.4.16
   H2O + GTP -> Formate + H+ + 7,8-Dihydroneopterin 3'-triphosphate  (cytosol)
   Genes: CGLY_RS13800
2. 1,4-dihydroxy-2-naphthoate octaprenyltransferase (rxn08333_c0), EC 2.5.1.74
   1-4-Dihydroxy-2-naphthoate + Farnesylfarnesylgeraniol -> CO2 + PPi + 2-Demethylmenaquinol 8  (cytosol)

TCA cycle VII (acetate-producers)
1. FAD-dependent malate dehydrogenase (rxn08900_c0), EC 1.1.5.4, 1.1.99.16
   L-Malate + Ubiquinone-8 -> Oxaloacetate + Ubiquinol-8  (cytosol)
   Genes: CGLY_RS07670

Lysine degradation
1. 6-Amino-2-oxohexanoate cyclation (rxn02916_c0)
   2-Oxo-6-aminocaproate -> H2O + H+ + delta1-Piperideine-2-carboxylate  (cytosol)
2. Butanoyl-CoA:(acceptor) 2,3-oxidoreductase (rxn00868_c0), EC 1.3.1.44, 1.3.8.1
   NADH + H+ + Crotonyl-CoA -> NAD + Butyryl-CoA  (cytosol)
   Genes: CGLY_RS13680 and CGLY_RS06390 and CGLY_RS11175 and CGLY_RS11390 and CGLY_RS11180 and CGLY_RS06205 and CGLY_RS03100

Tyrosine metabolism
1. Tyramine:oxygen oxidoreductase(deaminating)(flavin-containing) (rxn01715_c0), EC 1.4.3.21, 1.4.3.4, 1.4.3.6
   H2O + O2 + Tyramine -> NH3 + H2O2 + 4-Hydroxyphenylacetaldehyde  (cytosol)
   Genes: CGLY_RS12640

Dioxin degradation
1. salicylate,NADH:oxygen oxidoreductase (1-hydroxylating, decarboxylating) (rxn00589_c0), EC 1.14.13.1
   NADH + O2 + 2 H+ + SALC -> H2O + NAD + CO2 + Catechol  (cytosol)
   Genes: CGLY_RS01635

Alanine and Aspartate Metabolism
1. D-Amino acid dehydrogenase (rxn08291_c0), EC 1.4.99.1
   H2O + FAD + H+ + D-Alanine <-> NH3 + Pyruvate + FADH2  (cytosol)
   Genes: CGLY_RS07560

glycerol degradation V
1. Phosphoenolpyruvate:glycerone phosphotransferase (rxn00745_c0), EC 2.7.1.121
   Phosphoenolpyruvate + Glycerone <-> Pyruvate + Glycerone-phosphate  (cytosol)
   Genes: CGLY_RS13455

heterolactic fermentation
1. rxn11040 (rxn11040_c0), EC 1.1.1.343, 1.1.1.44
   NAD + 6-Phospho-D-gluconate <-> NADH + CO2 + D-Ribulose5-phosphate  (cytosol)
   Genes: CGLY_RS09085

ATP biosynthesis
1. F(1)-ATPase (rxn10042_c0), EC 3.6.3.14, 7.1.2.2
   ADP [cytosol] + Phosphate [cytosol] + 4 H+ [extracellular space] <-> H2O [cytosol] + ATP [cytosol] + 3 H+ [cytosol]
   Genes: CGLY_RS06740 and CGLY_RS06750 and CGLY_RS06745 and CGLY_RS06735 and CGLY_RS06755 and CGLY_RS06715

Carbohydrates and related molecules
1. 6-phospho-beta-glucosidase (rxn09992_c0)
   H2O + Salicin-6P -> D-glucose-6-phosphate + Saligenin  (cytosol)
   Genes: CGLY_RS00385

adenosylcobalamin biosynthesis II (aerobic)
1. S-adenosyl-L-methionine:uroporphyrinogen-III C-methyltransferase (rxn05005_c0), EC 2.1.1.107
   S-Adenosyl-L-methionine + UroporphyrinogenIII <-> S-Adenosyl-homocysteine + H+ + Precorrin 1  (cytosol)
   Genes: CGLY_RS03205
2. S-adenosyl-L-methionine:precorrin-1 C-methyltransferase (rxn05006_c0), EC 2.1.1.107
   S-Adenosyl-L-methionine + Precorrin 1 <-> S-Adenosyl-homocysteine + Precorrin 2  (cytosol)
   Genes: CGLY_RS03205

aerobic respiration I (cytochrome c)
1. dihydronicotinamide adenine dinucleotide-coenzyme Q reductase (rxn08975_c0), EC 1.6.5.2, 1.6.5.3, 1.6.5.9
   NADH + H+ + Ubiquinone-8 -> NAD + Ubiquinol-8  (cytosol)
   Genes: CGLY_RS09060
2. fumarate reductase complex (i.e. FRD, involved in anaerobic respiration, repressed in aerobic respiration) (rxn09272_c0), EC 1.3.5.1, 1.3.99.1
   Succinate + Ubiquinone-8 <-> Fumarate + Ubiquinol-8  (cytosol)
   Genes: CGLY_RS03050 or CGLY_RS11145 or (CGLY_RS03055 and CGLY_RS03050)

ophiobolin F biosynthesis
1. geranylgeranyl-diphosphate:isopentenyl-diphosphate transtransferase (rxn05287_c0), EC 2.5.1.81
   Isopentenyldiphosphate + Geranylgeranyl diphosphate -> PPi + H+ + pendp  (cytosol)
   Genes: CGLY_RS03370

enterobacterial common antigen biosynthesis
1. UDP-N-acetyl-D-glucosamine:undecaprenyl-phosphate N-acetyl-D-glucosamine phosphotransferase (rxn08040_c0), EC 2.7.8.33
   UDP-N-acetylglucosamine + Undecaprenylphosphate <-> UMP + Undecaprenyl diphospho N-acetyl-glucosamine  (cytosol)
   Genes: CGLY_RS06710

Quinone Biosynthesis
1. PPTT (rxn03892_c0), EC 2.5.1.-, 2.5.1.33
   Isopentenyldiphosphate + pendp -> PPi + H+ + all-trans-Hexaprenyl diphosphate  (cytosol)
   Genes: CGLY_RS03370

L-methionine salvage from L-homocysteine
1. S-methylmethionine homocysteine transmethylase (rxn08703_c0), EC 2.1.1.10
   Homocysteine + S-Methyl-L-methionine <-> 2 L-Methionine + H+  (cytosol)
   Genes: CGLY_RS10665

pyruvate to cytochrome bo oxidase electron transfer
1. pyruvic (cytochrome b1) dehydrogenase (rxn09167_c0), EC 1.2.2.2, 1.2.5.1
   H2O + Pyruvate + Ubiquinone-8 -> CO2 + Acetate + Ubiquinol-8  (cytosol)
   Genes: CGLY_RS11745

long-chain fatty acid activation
1. acyl-coenzyme A ligase (rxn09449_c0), EC 6.2.1.3
   ATP + CoA + ocdca -> PPi + AMP + H+ + strcoa  (cytosol)
   Genes: CGLY_RS14360 and CGLY_RS11245 and CGLY_RS13670 and CGLY_RS15980 and CGLY_RS03600 and CGLY_RS03080 and CGLY_RS14220 and CGLY_RS12475 and CGLY_RS05030 and CGLY_RS00295 and CGLY_RS15315 and CGLY_RS10375 and CGLY_RS03085 and CGLY_RS15210 and CGLY_RS11270 and CGLY_RS12555
2. acyl-coenzyme A ligase (rxn05736_c0), EC 6.2.1.3
   ATP + CoA + Myristic acid -> PPi + AMP + H+ + Myristoyl-CoA  (cytosol)
   Genes: CGLY_RS14360 and CGLY_RS11245 and CGLY_RS13670 and CGLY_RS15980 and CGLY_RS03600 and CGLY_RS03080 and CGLY_RS14220 and CGLY_RS12475 and CGLY_RS05030 and CGLY_RS00295 and CGLY_RS15315 and CGLY_RS10375 and CGLY_RS03085 and CGLY_RS15210 and CGLY_RS11270 and CGLY_RS12555

L-valine degradation I
1. isobutyryl-CoA dehydrogenase (rxn01924_c0), EC 1.3.8.-
   FADH2 + Methacrylyl-CoA -> FAD + H+ + Isobutyryl-CoA  (cytosol)
   Genes: CGLY_RS13675

Valine, leucine, and isoleucine metabolism
1. 3-Hydroxy-2-methylpropanoate:NAD+ oxidoreductase (rxn01480_c0), EC 1.1.1.31
   NAD + 3-Hydroxyisobutyrate <-> NADH + H+ + 3-Oxo-2-methylpropanoate  (cytosol)
   Genes: CGLY_RS10475 and CGLY_RS10415 and CGLY_RS15095
2. 3-isopropylmalate dehydrogenase (rxn13022_c0)
   NAD + 2-Isopropylmalate -> NADH + CO2 + 4MOP  (cytosol)

Carbon fixation pathways in prokaryotes
1. Succinate:(acceptor) oxidoreductase (rxn00288_c0), EC 1.3.99.1
   Fumarate + FADH2 -> FAD + Succinate + H+  (cytosol)
   Genes: (CGLY_RS03050 and CGLY_RS03055) or CGLY_RS11145

superpathway of cytosolic glycolysis (plants), pyruvate dehydrogenase and TCA cycle
1. 2-Oxoglutarate dehydrogenase complex (rxn08094_c0), EC 1.2.1.M9, 1.2.4.2, 1.8.1.4
   NAD + CoA + 2-Oxoglutarate <-> NADH + CO2 + Succinyl-CoA  (cytosol)
   Genes: CGLY_RS06595 or CGLY_RS06595

Channel-type facilitator
1. potassium transport out via proton antiport (rxn05596_c0), EC 2.A.37.-.-
   H+ [extracellular space] + K+ [cytosol] <-> H+ [cytosol] + K+ [extracellular space]
   Genes: CGLY_RS12065 or CGLY_RS12060

Styrene degradation
1. AMID5 (rxn03839_c0), EC 3.5.1.4
   H2O + Acrylamide -> NH3 + Acrylate  (cytosol)
   Genes: CGLY_RS14720

trehalose biosynthesis I
1. UDPglucose:D-glucose-6-phosphate 1-alpha-D-glucosyltransferase (rxn00605_c0), EC 2.4.1.15
   UDP-glucose + D-glucose-6-phosphate <-> UDP + Trehalose 6-phosphate  (cytosol)
   Genes: CGLY_RS13525

Nucleotide Metabolism
1. adenylate kinase (Inorganic triphosphate) (rxn10052_c0)
   AMP + Triphosphate <-> ADP + PPi  (cytosol)
   Genes: CGLY_RS03880

superpathway of histidine, purine, and pyrimidine biosynthesis
1. (S)-dihydroorotate:quinone oxidoreductase (rxn08335_c0), EC 1.3.3.1, 1.3.5.2
   S-Dihydroorotate + Ubiquinone-8 -> Orotate + Ubiquinol-8  (cytosol)
   Genes: CGLY_RS08700

Tryptophan metabolism
1. Indole-3-acetamide amidohydrolase (rxn02222_c0), EC 3.5.1.4
   H2O + Indole-3-acetamide -> NH3 + Indoleacetate  (cytosol)
   Genes: CGLY_RS14720

Respiration
1. Ferredoxin:NADP+ oxidoreductase (rxn05937_c0), EC 1.18.1.2
   NADP + H+ + Reducedferredoxin <-> NADPH + Oxidizedferredoxin  (cytosol)
   Genes: CGLY_RS14020

sedoheptulose bisphosphate bypass
1. ATP:Sedoheptulose 7-phosphate 1-phosphotransferase (rxn01343_c0), EC 2.7.1.11
   ATP + Sedoheptulose7-phosphate <-> ADP + H+ + Sedoheptulose 1,7-bisphosphate  (cytosol)
   Genes: CGLY_RS06890

superpathway of purine nucleotides de novo biosynthesis II
1. glycinamide ribonucleotide transformylase (rxn04783_c0), EC 2.1.2.-
   ATP + Formate + GAR -> ADP + Phosphate + H+ + N-Formyl-GAR  (cytosol)
   Genes: CGLY_RS14040

pentose phosphate pathway (oxidative branch) I
1. D-glucose-6-phosphate:NADP+ 1-oxidoreductase (rxn00604_c0), EC 1.1.1.363, 1.1.1.49
   NADP + D-glucose-6-phosphate <-> NADPH + H+ + 6-phospho-D-glucono-1-5-lactone  (cytosol)
   Genes: CGLY_RS08540

Fatty acid activation
1. fatty-acid--CoA ligase (octadecenoate) (rxn09448_c0)
   ATP + CoA + octadecenoate -> PPi + AMP + Octadecenoyl-CoA  (cytosol)
   Genes: CGLY_RS14360 and CGLY_RS13670 and CGLY_RS15980 and CGLY_RS15210 and CGLY_RS03080 and CGLY_RS03600 and CGLY_RS14220 and CGLY_RS12475 and CGLY_RS05030 and CGLY_RS00295 and CGLY_RS15315 and CGLY_RS10375 and CGLY_RS03085 and CGLY_RS11245 and CGLY_RS11270 and CGLY_RS12555

Lipid A-core biosynthesis (E. coli K-12)
1. heptosyltransferase I (LPS core synthesis) (rxn08710_c0), EC 2.4.-.-
   3 H+ + kdo2-lipid a + ADP-L-glycero-D-manno-heptose -> ADP + heptosyl-kdo2-lipidA  (cytosol)
2. heptosyltransferase II (LPS core synthesis) (rxn08711_c0), EC 2.-.-.-
   ADP-L-glycero-D-manno-heptose + heptosyl-kdo2-lipidA -> ADP + heptosyl-heptosyl-kdo2-lipidA  (cytosol)

superpathway of (Kdo)2-lipid A biosynthesis
1. D-arabinose-5-phosphate aldose-ketose-isomerase (rxn01117_c0), EC 5.3.1.13
   D-Ribulose5-phosphate -> D-Arabinose5-phosphate  (cytosol)

Lipids
1. b-ketoacyl synthetase (n-C14:0) (rxn05744_c0)
   12 NADPH + Acetyl-CoA + 17 H+ + 6 Malonyl-CoA -> 5 H2O + 12 NADP + 7 CoA + 6 CO2 + Myristic acid  (cytosol)

Fatty acid synthesis
1. Fatty acid biosynthesis (n-C18:0) (rxn10954_c0)
   8 H2O + 16 NADP + 7 CO2 + 7 ACP + Octadecanoyl-ACP -> 16 NADPH + 15 H+ + Acetoacetyl-ACP + 7 Malonyl-acyl-carrierprotein-  (cytosol)
2. b-ketoacyl synthetase (n-C18:1) (rxn10030_c0)
   15 NADPH + Acetyl-CoA + 22 H+ + 8 Malonyl-CoA -> 7 H2O + 15 NADP + 9 CoA + 8 CO2 + octadecenoate  (cytosol)

Threonine and Lysine Metabolism
1. diaminopimelate dehydrogenase (rxn10484_c0)
   NADPH + NH3 + 2 H+ + tetrahydrodipicolinate -> NADP + meso-2,6-Diaminopimelate  (cytosol)

D-Alanine metabolism
1. D-AlanineD-Alanine ligase (ADP-forming) (rxn00851_c0), EC 6.3.2.4
   ATP + 2 D-Alanine -> ADP + Phosphate + H+ + Ala-Ala  (cytosol)

L-lysine biosynthesis I
1. L-Aspartate-4-semialdehyde hydro-lyase (adding pyruvate and cyclizing) (rxn01644_c0), EC 4.2.1.52
   Pyruvate + L-Aspartate4-semialdehyde -> 2 H2O + H+ + Dihydrodipicolinate  (cytosol)

trehalose degradation III
1. trehalose 6-phosphate:phosphate b-D-glucosyltransferase (rxn04020_c0), EC 2.4.1.216
   D-glucose-6-phosphate + beta-D-Glucose 1-phosphate -> Phosphate + Trehalose 6-phosphate  (cytosol)